2807624.3 (emmamglass/PATHGENN): Propanoate metabolism
Organism: Staphylococcus sp. SM9054
7 reactions and 10 genes.
The model file names no subsystems; reactions are grouped by the subsystem or pathway that their identifiers have in BiGG, VMH, KEGG or MetaCyc, so a group may be only a fragment of its pathway.
Identifiers like sau:SA0232 are KEGG genes, often of other species, which seem to stand in for this genome's matching genes.

reaction | equation | compartment | EC | gene rule | PMID
rxn00741_c: 2-Hydroxybutyrate:NAD+ oxidoreductase | 2-Hydroxybutyrate + NAD <-> NADH + H+ + 2-Oxobutyrate | cytosol | 1.1.1.27 | sau:SA0232 or sam:MW2521 | -
rxn35425_c: 2-Oxobutanoate formate lyase | CoA + 2-Oxobutyrate <-> Formate + Propionyl-CoA | cytosol | 2.3.1.-, 2.3.1.54 | sau:SA0218 | -
rxn35424_c: Propionyladenylate:Coa Propionyltransferase | CoA + Propionyladenylate <-> AMP + H+ + Propionyl-CoA | cytosol | 6.2.1.1, 6.2.1.17 | sar:SAR1811 or sau:SA2402 or lok:Loa_02491 | -
rxn01056_c: Lactoyl-Coa:Propanoate Coa-Transferase | Lactoyl-CoA + Propionate <-> Propionyl-CoA + L-Lactate | cytosol | 2.8.3.-, 2.8.3.1 | suv:SAVC_00915 | -
rxn28107_c: PTAALT-RXN | Phosphate + Propionyl-CoA <-> CoA + Propionyl phosphate | cytosol | 2.3.1.-, 2.3.1.222, 2.3.1.8 | sam:MW0543 or orh:Ornrh_2294 | -
rxn28091_c: ATP:propanoate phosphotransferase | ATP + Propionate <-> Propionyl phosphate + ADP | cytosol | 2.7.2.1, 2.7.2.15 | sau:SA1533 | -
rxn35418_c: ATP:propanoate adenyltransferase | Propionate + ATP -> Propionyladenylate + PPi | cytosol | 6.2.1.1, 6.2.1.17 | sar:SAR1811 or sau:SA2402 or lok:Loa_02491 | -